Path2Models BMID000000141604: Aminoacyl-tRNA biosynthesis
Organism: Salinispora tropica (strain ATCC BAA-916 / DSM 44818 / CNB-440)
26 reactions and 56 genes.
The model assigns no subsystems; reactions are grouped by the KEGG pathway of their KEGG reaction, so a group may be only a fragment of its pathway. Arrows are two-way because the pipeline did not curate directions.

- H(+) + phosphate + L-selenocysteinyl-tRNA(Sec) <-> selenophosphate + L-seryl-tRNA(Sec) in the intracellular. selenophosphate:L-seryl-tRNASec selenium transferase (EC 2.9.1.1), encoded by selA [Strop_0584] or STROP_RS03015 [Strop_0594] or MetaCyc_GI49_596_MONOMER or MetaCyc_GI49_606_MONOMER.
- H(+) + ATP + L-serine + tRNA(Sec) <-> diphosphate(3-) + AMP + L-seryl-tRNA(Sec) in the intracellular. L-serine:tRNASec ligase (AMP-forming) (EC 6.1.1.11), encoded by serS [Strop_3397] or MetaCyc_GI49_3435_MONOMER.
- ATP + L-glutamate + tRNA(Glu) <-> diphosphate(3-) + AMP + L-glutamyl-tRNA(Glu) in the intracellular. L-glutamate:tRNA(Glu) ligase (AMP-forming) (EC 6.1.1.17, 6.1.1.24), encoded by gltX [Strop_3375] or MetaCyc_GI49_3413_MONOMER.
- H2O + ATP + L-glutamine zwitterion + L-glutamyl-tRNA(Glu) <-> 2 H(+) + ADP + L-glutamate + Gln-tRNA(Gln) + phosphate in the intracellular. Glu-tRNA(Gln):L-glutamine amido-ligase(ADP-forming) (EC 6.3.5.7), encoded by gatC [Strop_1219] or gatA [Strop_1220] or gatB [Strop_1221] or STROP_RS11090 [Strop_2205] or MetaCyc_GI49_1240_MONOMER or MetaCyc_GI49_1241_MONOMER or MetaCyc_GI49_1242_MONOMER.
- H(+) + diphosphate(3-) + AMP + Gln-tRNA(Gln) <-> ATP + L-glutamine zwitterion + tRNA(Gln) in the intracellular. L-Glutamine:tRNA(Gln) ligase (AMP-forming) (EC 6.1.1.18), no gene assigned.
- H2O + ATP + L-glutamine zwitterion + L-aspartyl-tRNA(Asn) <-> 2 H(+) + ADP + L-glutamate + Asn-tRNA(Asn) + phosphate in the intracellular. Asp-tRNA(Asn):L-glutamine amido-ligase (ADP-forming) (EC 6.3.5.6), encoded by gatC [Strop_1219] or gatA [Strop_1220] or gatB [Strop_1221] or STROP_RS11090 [Strop_2205].
- H(+) + diphosphate(3-) + AMP + Asn-tRNA(Asn) <-> L-asparagine zwitterion + ATP + tRNA(Asn) in the intracellular. L-Asparagine:tRNA(Asn) ligase (AMP-forming) (EC 6.1.1.22), no gene assigned.
- H(+) + ATP + tRNA(Gln) + L-glutamate <-> diphosphate(3-) + AMP + L-glutamyl-tRNA(Glu) in the intracellular. L-Glutamate:tRNA(Gln) ligase (AMP-forming) (EC 6.1.1.24), encoded by MetaCyc_GI49_3413_MONOMER.
- H(+) + diphosphate(3-) + AMP + L-isoleucyl-tRNA(Ile) <-> L-isoleucine zwitterion + ATP + tRNA(Ile) in the intracellular. L-Isoleucine:tRNA(Ile) ligase (AMP-forming) (EC 6.1.1.5), encoded by ileS [Strop_3487] or MetaCyc_GI49_3527_MONOMER.
- H(+) + diphosphate(3-) + AMP + L-histidyl-tRNA(His) <-> L-histidine zwitterion + ATP + tRNA(His) in the intracellular. L-Histidine:tRNA(His) ligase (AMP-forming) (EC 6.1.1.21), encoded by hisS [Strop_1819] or MetaCyc_GI49_1849_MONOMER.
- H(+) + diphosphate(3-) + AMP + L-phenylalanyl-tRNA(Phe) <-> ATP + tRNA(Phe) + L-phenylalanine in the intracellular. L-Phenylalanine:tRNA(Ala) ligase (AMP-forming) (EC 6.1.1.20), encoded by pheS [Strop_1886] or pheT [Strop_1887] or MetaCyc_GI49_1916_MONOMER or MetaCyc_GI49_1917_MONOMER.
- 2 H(+) + diphosphate(3-) + AMP + Arg-tRNA(Arg) <-> ATP + L-argininium(1+) + tRNA(Arg) in the intracellular. L-Arginine:tRNA(Arg) ligase (AMP-forming) (EC 6.1.1.19), encoded by argS [Strop_0146] or argS [Strop_3653] or MetaCyc_GI49_150_MONOMER or MetaCyc_GI49_3699_MONOMER.
- H(+) + ATP + L-cysteine zwitterion + tRNA(Cys) <-> diphosphate(3-) + AMP + L-cysteinyl-tRNA(Cys) in the intracellular. L-Cysteine:tRNA(Cys) ligase (AMP-forming) (EC 6.1.1.16), encoded by cysS [Strop_4222] or MetaCyc_GI49_2202_MONOMER or MetaCyc_GI49_4278_MONOMER.
- H(+) + diphosphate(3-) + AMP + glycyl-tRNA(Gly) <-> glycine + ATP + tRNA(Gly) in the intracellular. glycine:tRNA(Gly) ligase (AMP-forming) (EC 6.1.1.14), encoded by STROP_RS17225 [Strop_3433] or MetaCyc_GI49_3473_MONOMER.
- ATP + L-aspartate(1-) + tRNA(Asp) <-> diphosphate(3-) + AMP + L-aspartyl-tRNA(Asn) in the intracellular. L-Aspartate:tRNA(Asp) ligase (AMP-forming) (EC 6.1.1.12, 6.1.1.23), encoded by aspS [Strop_1821] or MetaCyc_GI49_1851_MONOMER.
- H(+) + diphosphate(3-) + AMP + L-seryl-tRNA(Ser) <-> ATP + L-serine + tRNA(Ser) in the intracellular. L-Serine:tRNA(Ser) ligase (AMP-forming) (EC 6.1.1.11), encoded by serS [Strop_3397] or MetaCyc_GI49_3435_MONOMER.
- H(+) + diphosphate(3-) + AMP + Met-tRNA(Met) <-> ATP + L-methionine zwitterion + tRNA(Met) in the intracellular. L-Methionine:tRNAMet ligase (AMP-forming) (EC 6.1.1.10), encoded by metG [Strop_0780] or MetaCyc_GI49_793_MONOMER.
- H(+) + diphosphate(3-) + AMP + L-valyl-tRNA(Val) <-> L-valine zwitterion + ATP + tRNA(Val) in the intracellular. L-Valine:tRNAVal ligase (AMP-forming) (EC 6.1.1.9), encoded by valS [Strop_0015] or STROP_RS17535 [Strop_3493] or MetaCyc_GI49_17_MONOMER or MetaCyc_GI49_3533_MONOMER.
- H(+) + diphosphate(3-) + AMP + Ala-tRNA(Ala) <-> ATP + L-alanine zwitterion + tRNA(Ala) in the intracellular. L-Alanine:tRNA(Ala) ligase (AMP-forming) (EC 6.1.1.7), encoded by alaS [Strop_1828] or MetaCyc_GI49_1858_MONOMER.
- H(+) + ATP + L-lysinium(1+) + MNXM95609 <-> diphosphate(3-) + AMP + L-lysyl-tRNA(Lys) in the intracellular. L-Lysine:tRNALys ligase (AMP-forming) (EC 6.1.1.6), encoded by lysS [Strop_4277] or MetaCyc_GI49_4333_MONOMER.
- H(+) + diphosphate(3-) + AMP + Leu-tRNA(Leu) <-> L-leucine zwitterion + ATP + tRNA(Leu) in the intracellular. L-Leucine:tRNA(Leu) ligase (AMP-forming) (EC 6.1.1.4), encoded by leuS [Strop_3225] or MetaCyc_GI49_3261_MONOMER.
- H(+) + diphosphate(3-) + AMP + L-threonyl-tRNA(Thr) <-> L-threonine zwitterion + ATP + tRNA(Thr) in the intracellular. L-Threonine:tRNA(Thr) ligase (AMP-forming) (EC 6.1.1.3), encoded by thrS [Strop_0841] or thrS [Strop_1783] or MetaCyc_GI49_1813_MONOMER.
- H(+) + diphosphate(3-) + AMP + L-tryptophyl-tRNA(Trp) <-> ATP + tRNA(Trp) + L-tryptophan zwitterion in the intracellular. L-Tryptophan -tRNA(Trp) ligase (AMP-forming) (EC 6.1.1.2), encoded by trpS [Strop_0797] or MetaCyc_GI49_811_MONOMER.
- H(+) + diphosphate(3-) + AMP + L-tyrosyl-tRNA(Tyr) <-> ATP + L-tyrosine zwitterion + tRNA(Tyr) in the intracellular. L-Tyrosine:tRNA(Tyr) ligase (AMP-forming) (EC 6.1.1.1), encoded by tyrS [Strop_1905] or MetaCyc_GI49_1935_MONOMER.
- H(+) + diphosphate(3-) + AMP + L-prolyl-tRNA(Pro) <-> L-proline + ATP + tRNA(Pro) in the intracellular. L-proline:tRNA(Pro) ligase (AMP-forming) (EC 6.1.1.15), encoded by proS [Strop_1303] or STROP_RS09040 [Strop_1793] or MetaCyc_GI49_1823_MONOMER or MetaCyc_GI49_1327_MONOMER.
- (6S)-5,6,7,8-tetrahydrofolate + N-formylmethionyl-tRNA(fMet) <-> 10-formyltetrahydrofolate(2-) + Met-tRNA(Met) in the intracellular. 10-Formyltetrahydrofolate:L-methionyl-tRNA N-formyltransferase (EC 2.1.2.9), encoded by fmt [Strop_1869].

Genes: selA, STROP_RS03015, MetaCyc_GI49_596_MONOMER, MetaCyc_GI49_606_MONOMER, fmt, gltX, MetaCyc_GI49_3413_MONOMER, ileS, MetaCyc_GI49_3527_MONOMER, hisS, MetaCyc_GI49_1849_MONOMER, pheS, pheT, MetaCyc_GI49_1916_MONOMER, MetaCyc_GI49_1917_MONOMER, argS, MetaCyc_GI49_150_MONOMER, MetaCyc_GI49_3699_MONOMER, cysS, MetaCyc_GI49_2202_MONOMER, MetaCyc_GI49_4278_MONOMER, STROP_RS17225, MetaCyc_GI49_3473_MONOMER, aspS, MetaCyc_GI49_1851_MONOMER, serS, MetaCyc_GI49_3435_MONOMER, metG, MetaCyc_GI49_793_MONOMER, valS, STROP_RS17535, MetaCyc_GI49_17_MONOMER, MetaCyc_GI49_3533_MONOMER, alaS, MetaCyc_GI49_1858_MONOMER, lysS, MetaCyc_GI49_4333_MONOMER, leuS, MetaCyc_GI49_3261_MONOMER, thrS, MetaCyc_GI49_1813_MONOMER, trpS, MetaCyc_GI49_811_MONOMER, tyrS, MetaCyc_GI49_1935_MONOMER, proS, STROP_RS09040, MetaCyc_GI49_1823_MONOMER, MetaCyc_GI49_1327_MONOMER, gatC, gatA, gatB, STROP_RS11090, MetaCyc_GI49_1240_MONOMER, MetaCyc_GI49_1241_MONOMER, MetaCyc_GI49_1242_MONOMER